Reactions with no subsystem in Helicobacter pylori J99 (part 2 of 3)
Subsystem of Helicobacter_pylori_J99_SEED_model (yw595/SEED), a genome-scale metabolic model of Helicobacter pylori J99. It holds 429 reactions and 139 genes.

reaction | equation | compartment | EC | gene rule | PMID
12-methyl-3-oxo-tridecanoyl-ACP:NADP+ oxidoreductase | NADPH + H+ + 12-methyl-3-oxo-tridecanoyl-ACP <-> NADP + 12-methyl-3-hydroxy-tridecanoyl-ACP | cytosol | 1.1.1.0 | (peg.406) or (peg.504) | -
12-methyl-3-hydroxy-tridecanoyl-ACP hydro-lyase | 12-methyl-3-hydroxy-tridecanoyl-ACP <-> H2O + 12-methyl-trans-tridec-2-enoyl-ACP | cytosol | 4.2.1.0 | peg.1286 | -
12-methyl-trans-tridec-2-enoyl-ACP:NAD+ oxidoreductase (A-specific) | NADH + H+ + 12-methyl-trans-tridec-2-enoyl-ACP -> NAD + 12-methyl-tridecanoyl-ACP | cytosol | 1.3.1.0 | peg.180 | -
12-methyl-tridecanoyl-ACP:malonyl-[acyl-carrier-protein] C-acyltransferase (decarboxylating) | H+ + Malonyl-acyl-carrierprotein- + 12-methyl-tridecanoyl-ACP -> CO2 + ACP + 14-methyl-3-oxo-pentadecanoyl-ACP | cytosol | 2.3.1.0 | peg.187 and peg.501 | -
14-methyl-3-oxo-pentadecanoyl-ACP:NADP+ oxidoreductase | NADPH + H+ + 14-methyl-3-oxo-pentadecanoyl-ACP <-> NADP + 14-methyl-3-hydroxy-pentadecanoyl-ACP | cytosol | 1.1.1.0 | (peg.406) or (peg.504) | -
14-methyl-3-hydroxy-pentadecanoyl-ACP hydro-lyase | 14-methyl-3-hydroxy-pentadecanoyl-ACP <-> H2O + 14-methyl-trans-pentadec-2-enoyl-ACP | cytosol | 4.2.1.0 | peg.1286 | -
14-methyl-trans-pentadec-2-enoyl-ACP:NAD+ oxidoreductase (A-specific) | NADH + H+ + 14-methyl-trans-pentadec-2-enoyl-ACP -> NAD + 14-methyl-pentadecanoyl-ACP | cytosol | 1.3.1.0 | peg.180 | -
glycerol-3-phosphate acyltransferase (C12:0) | Glycerol-3-phosphate + Dodecanoyl-ACP -> ACP + 1-dodecanoyl-sn-glycerol 3-phosphate | cytosol | 2.3.1.15 | peg.1398 and peg.186 | -
Indole-3-acetamide amidohydrolase | H2O + Indole-3-acetamide -> NH3 + Indoleacetate | cytosol | 3.5.1.4 | peg.278 | -
Dipeptide transport via ABC system (met-ala) | H2O [cytosol] + ATP [cytosol] + met-L-ala-L [extracellular] -> ADP [cytosol] + Phosphate [cytosol] + H+ [cytosol] + met-L-ala-L [cytosol] | several | 3.A.1.5.- | peg.1496 and peg.1497 and peg.282 and peg.283 and peg.284 and peg.285 | -
aminopeptidase | H2O + H+ + met-L-ala-L <-> L-Alanine + L-Methionine | cytosol | - | (peg.1215) or (peg.513) | -
aminopeptidase | H2O + ala-L-Thr-L <-> L-Alanine + L-Threonine | cytosol | - | (peg.1215) or (peg.513) | -
aminopeptidase | H2O + Ala-Leu <-> L-Alanine + L-Leucine | cytosol | 3.4.13.18 | (peg.1215) or (peg.513) | -
aminopeptidase | H2O + Ala-His <-> L-Alanine + L-Histidine | cytosol | 3.4.13.18 | (peg.1215) or (peg.513) | -
aminopeptidase | H2O + Ala-Gln <-> L-Alanine + L-Glutamine | cytosol | 3.4.13.18 | (peg.1215) or (peg.513) | -
aminopeptidase | H2O + L-alanylglycine <-> Glycine + L-Alanine | cytosol | 3.4.13.18 | (peg.1215) or (peg.513) | -
Gly-Try aminopeptidase | H2O + Gly-Tyr <-> Glycine + L-Tyrosine | cytosol | 3.4.11.2 | (peg.1215) or (peg.513) | -
Gly-Phe aminopeptidase | H2O + Gly-Phe <-> Glycine + L-Phenylalanine | cytosol | 3.4.11.2 | (peg.1215) or (peg.513) | -
aminopeptidase | H2O + gly-asp-L <-> Glycine + L-Aspartate | cytosol | 3.4.13.18 | (peg.1215) or (peg.513) | -
Gly-Leu aminopeptidase | H2O + Gly-Leu <-> Glycine + L-Leucine | cytosol | 3.4.11.2 | (peg.1215) or (peg.513) | -
aminopeptidase | H2O + Gly-Met <-> Glycine + L-Methionine | cytosol | 3.4.13.18 | (peg.1215) or (peg.513) | -
Gly-Cys aminopeptidase | H2O + Gly-Cys <-> Glycine + L-Cysteine | cytosol | 3.4.11.2 | (peg.1215) or (peg.513) | -
aminopeptidase | H2O + gly-glu-L <-> L-Glutamate + Glycine | cytosol | - | (peg.1215) or (peg.513) | -
GLUt4i | L-Glutamate [extracellular] + Na+_Na [extracellular] <-> L-Glutamate [cytosol] + Na+_Na [cytosol] | several | - | peg.1395 | -
(5-Glutamyl)-peptide:amino-acid 5-glutamyltransferase | L-Glutamate + H+ + L-3-Cyanoalanine -> H2O + CO2 + gamma-Glutamyl-3-aminopropiononitrile | cytosol | 2.3.2.2 | peg.1041 | -
glutathione hydralase (periplasmic) | H2O + GSH <-> L-Glutamate + Cys-Gly | cytosol | 2.3.2.2 | peg.1041 | -
(5-Glutamyl)-peptide:amino-acid 5-glutamyltransferase | L-Glutamate + L-3-Cyanoalanine <-> H2O + gamma-Glutamyl-beta-cyanoalanine | cytosol | 2.3.2.2 | peg.1041 | -
aminopeptidase | H2O + ala-L-glu-L <-> L-Glutamate + L-Alanine | cytosol | - | (peg.1215) or (peg.513) | -
10-Formyltetrahydrofolate:L-glutamate ligase (ADP-forming) | ATP + L-Glutamate + 10-Formyltetrahydrofolate -> ADP + Phosphate + H+ + 10-Formyl-THF-L-glutamate | cytosol | 6.3.2.12 | peg.1450 | -
L-Ornithine:2-oxo-acid aminotransferase | 2-Oxoglutarate + Ornithine <-> L-Glutamate + L-Glutamate5-semialdehyde | cytosol | 2.6.1.13 | GAPFILLING | -
L-glutamate 5-semialdehyde dehydratase (spontaneous) | L-Glutamate5-semialdehyde -> H2O + H+ + 1-Pyrroline-5-carboxylate | cytosol | - | none (spontaneous) | -
aminopeptidase | H2O + ala-L-asp-L <-> L-Alanine + L-Aspartate | cytosol | 3.4.13.18 | (peg.1215) or (peg.513) | -
UDP-N-acetylmuramate:L-alanine ligase (ADP-forming) | ATP + L-Alanine + UDP-MurNAc -> ADP + Phosphate + H+ + UDP-N-acetylmuramoyl-L-alanine | cytosol | 6.3.2.8 | peg.563 | -
UDP-N-acetylmuramoyl-L-alanine:D-glutamate ligase(ADP-forming) | ATP + D-Glutamate + UDP-N-acetylmuramoyl-L-alanine -> ADP + Phosphate + H+ + UDP-N-acetylmuramoyl-L-alanyl-D-glutamate | cytosol | 6.3.2.9 | peg.442 | -
Aspartate-H+ symport | L-Aspartate [extracellular] + H+ [extracellular] <-> L-Aspartate [cytosol] + H+ [cytosol] | several | - | peg.656 | -
Carbamoyl-phosphate:L-aspartate carbamoyltransferase | L-Aspartate + Carbamoylphosphate -> Phosphate + 2 H+ + N-Carbamoyl-L-aspartate | cytosol | 2.1.3.2 | peg.338 | -
(S)-Dihydroorotate amidohydrolase | H2O + S-Dihydroorotate <-> H+ + N-Carbamoyl-L-aspartate | cytosol | 3.5.2.3 | peg.524 | -
L-aspartate oxidase | O2 + L-Aspartate -> H2O2 + H+ + Iminoaspartate | cytosol | 1.4.3.16 | GAPFILLING | -
membrane alanyl aminopeptidase | H2O + Cys-Gly <-> Glycine + L-Cysteine | cytosol | 3.4.11.2 | (peg.1215) or (peg.513) | -
aminopeptidase | H2O + Gly-Gln <-> Glycine + L-Glutamine | cytosol | 3.4.13.18 | (peg.1215) or (peg.513) | -
aminopeptidase | H2O + gly-asn-L <-> Glycine + L-Asparagine | cytosol | - | (peg.1215) or (peg.513) | -
L-asparagine transport in via proton symport | H+ [extracellular] + L-Asparagine [extracellular] <-> H+ [cytosol] + L-Asparagine [cytosol] | several | - | peg.656 | -
Carbon-dioxide:L-glutamine amido-ligase (ADP-forming, | H2O + 2 ATP + L-Glutamine + H2CO3 -> 2 ADP + Phosphate + L-Glutamate + H+ + Carbamoylphosphate | cytosol | 6.3.5.5 | peg.1154 and peg.849 | -
rxn05144 | L-Glutamine + Glyceraldehyde3-phosphate + D-Ribulose5-phosphate -> 3 H2O + Phosphate + Pyridoxal phosphate + L-Glutamate + 2 H+ | cytosol | - | GAPFILLING | -
thiazole phosphate synthesis | ATP + L-Tyrosine + L-Cysteine + 1-deoxy-D-xylulose5-phosphate -> H2O + CO2 + PPi + AMP + L-Alanine + 4-Methyl-5--2-phosphoethyl-thiazole + 4-Hydroxy-benzylalcohol | cytosol | - | peg.205 | -
Na+/malate symporter | L-Malate [extracellular] + Na+_Na [extracellular] <-> L-Malate [cytosol] + Na+_Na [cytosol] | several | - | peg.130 | -
Malate dehydrogenase (ubiquinone 8 as acceptor) | L-Malate + Ubiquinone-8 <-> Oxaloacetate + Ubiquinol-8 | cytosol | 1.1.5.4, 1.1.99.16 | peg.79 | -
Malate dehydrogenase (menaquinone 8 as acceptor) | L-Malate + Menaquinone 8 -> Oxaloacetate + Menaquinol 8 | cytosol | 1.1.99.16 | peg.79 | -
fumarate reductase | Fumarate + Menaquinol 8 <-> Succinate + Menaquinone 8 | cytosol | 1.3.99.1 | peg.176 and peg.177 | -
succinate transporter in/out via proton symport | Succinate [extracellular] + H+ [extracellular] <-> Succinate [cytosol] + H+ [cytosol] | several | 2.A.56.-.- | peg.656 | -
fumarate reductase | Fumarate + 2-Demethylmenaquinol 8 <-> Succinate + 2-Demethylmenaquinone 8 | cytosol | 1.3.99.1 | peg.176 and peg.177 | -
succinate dehydrogenase (irreversible) | Succinate + Ubiquinone-8 <-> Fumarate + Ubiquinol-8 | cytosol | 1.3.99.1 | peg.176 and peg.177 | -
fumarate transport in/out via proton symport | H+ [extracellular] + Fumarate [extracellular] <-> H+ [cytosol] + Fumarate [cytosol] | several | 2.A.56.-.- | peg.656 | -
Isocitrate glyoxylate-lyase | Isocitrate <-> Succinate + Glyoxalate | cytosol | 4.1.3.1 | GAPFILLING | -
S-adenosylmethione:2-demethylmenaquinone methyltransferase | S-Adenosyl-L-methionine + 2-Demethylmenaquinone 8 -> S-Adenosyl-homocysteine + H+ + Menaquinone 8 | cytosol | - | peg.1372 | -
2-octaprenyl-6-hydroxyphenol methylase | S-Adenosyl-L-methionine + 2-Octaprenyl-6-hydroxyphenol <-> S-Adenosyl-homocysteine + H+ + 2-Octaprenyl-6-methoxyphenol | cytosol | 2.1.1.64 | INITIALGAPFILLING | -
S-Adenosyl-L-homocysteine homocysteinylribohydrolase | H2O + S-Adenosyl-homocysteine <-> Adenine + S-Ribosylhomocysteine | cytosol | 3.2.2.9 | GAPFILLING | -
3-demethylubiquinone-9 3-o-methyltransferase | S-Adenosyl-L-methionine + 2-Octaprenyl-3-methyl-5-hydroxy-6-methoxy-1,4-benzoquinone <-> S-Adenosyl-homocysteine + Ubiquinone-8 | cytosol | 2.1.1.64 | GAPFILLING | -
S-Adenosyl-L-homocysteine hydrolase | H2O + S-Adenosyl-homocysteine <-> Homocysteine + Adenosine | cytosol | 3.3.1.1 | GAPFILLING | -
5-Methyltetrahydrofolate:L-homocysteine S-methyltransferase | Homocysteine + 5-Methyltetrahydrofolate <-> L-Methionine + Tetrahydrofolate | cytosol | 2.1.1.14 | GAPFILLING | -
Formate:tetrahydrofolate ligase (ADP-forming) | ATP + Formate + Tetrahydrofolate <-> ADP + Phosphate + 10-Formyltetrahydrofolate | cytosol | 3.5.4.9 | GAPFILLING | -
ADNt2r | H+ [extracellular] + Adenosine [extracellular] <-> H+ [cytosol] + Adenosine [cytosol] | several | - | peg.1101 | -
2-octaprenyl-6-methoxyphenol hydroxylase | O2 + 2-Octaprenyl-6-methoxyphenol -> H2O + 2-Octaprenyl-6-methoxy-1,4-benzoquinone | cytosol | - | GAPFILLING | -
dihydroorotic acid (menaquinone-8) | S-Dihydroorotate + Menaquinone 8 -> Orotate + Menaquinol 8 | cytosol | 1.3.3.1 | peg.409 | -
Orotidine-5'-phosphate:pyrophosphate phosphoribosyltransferase | PRPP + Orotate -> PPi + Orotidylic acid | cytosol | 2.4.2.10 | peg.1174 | -
Orotidine-5'-phosphate carboxy-lyase | H+ + Orotidylic acid -> CO2 + UMP | cytosol | 4.1.1.23 | peg.5 | -
cytochrome oxidase bd (menaquinol-8: 2 protons) | 0.5 O2 [cytosol] + 2 H+ [cytosol] + Menaquinol 8 [cytosol] -> H2O [cytosol] + 2 H+ [extracellular] + Menaquinone 8 [cytosol] | several | - | peg.1455 and peg.1456 | -
L-malate transport in via proton symport | H+ [extracellular] + L-Malate [extracellular] <-> H+ [cytosol] + L-Malate [cytosol] | several | 2.A.56.-.- | (peg.130) or (peg.656) | -
Na+:proline symport | L-Proline [extracellular] + Na+_Na [extracellular] <-> L-Proline [cytosol] + Na+_Na [cytosol] | several | - | peg.47 | -
Proton sodium antiport | H+ [cytosol] + Na+_Na [extracellular] <-> H+ [extracellular] + Na+_Na [cytosol] | several | - | peg.1443 | -
Branched chain amino acid:H+ symporter (Leucine) | H+ [extracellular] + L-Leucine [extracellular] <-> H+ [cytosol] + L-Leucine [cytosol] | several | - | peg.1246 | -
Nickel-ABC transport | H2O [cytosol] + ATP [cytosol] + Ni2+ [extracellular] -> ADP [cytosol] + Phosphate [cytosol] + H+ [cytosol] + Ni2+ [cytosol] | several | 3.6.3.24, 7.2.2.i | peg.345 | -
Dipeptide transport via ABC system (gly-asp) | H2O [cytosol] + ATP [cytosol] + gly-asp-L [extracellular] -> ADP [cytosol] + Phosphate [cytosol] + H+ [cytosol] + gly-asp-L [cytosol] | several | 3.6.3.23 | peg.1496 and peg.1497 and peg.282 and peg.283 and peg.284 and peg.285 | -
D-Fructose 1-phosphate D-glyceraldehyde-3-phosphate-lyase | D-fructose-1-phosphate <-> Glycerone-phosphate + D-Glyceraldehyde | cytosol | 4.1.2.13 | peg.161 | -
isoheptadecanoyl-lipoteichoic acid synthesis (n=24), linked, N-acetylglucosamine substituted | 24 UDP-N-acetylglucosamine + Isoheptadecanoyllipoteichoic acid (n=24), linked, unsubstituted <-> 24 UDP + Isoheptadecanoyllipoteichoic acid (n=24), linked, N-acetyl-D-glucosamine | cytosol | 2.7.8.- | peg.1484 | -
Dipeptide transport via ABC system (ala-leu) | H2O [cytosol] + ATP [cytosol] + Ala-Leu [extracellular] -> ADP [cytosol] + Phosphate [cytosol] + H+ [cytosol] + Ala-Leu [cytosol] | several | 3.6.3.23, 3.A.1.5.- | peg.1496 and peg.1497 and peg.282 and peg.283 and peg.284 and peg.285 | -
D-Amino acid dehydrogenase | H2O + FAD + D-Alanine <-> NH3 + Pyruvate + FADH2 | cytosol | 1.4.99.1 | peg.874 | -
sulfate transport in via proton symport | Sulfate [extracellular] + H+ [extracellular] <-> Sulfate [cytosol] + H+ [cytosol] | several | 2.A.53.-.- | peg.212 | -
ATP:GTP 3'-pyrophosphotransferase | ATP + GTP <-> AMP + Guanosine 5'-triphosphate,3'-diphosphate | cytosol | 2.7.6.5 | peg.708 | -
magnesium transport in/out via permease (no H+) | Mg_Mg [extracellular] -> Mg_Mg [cytosol] | several | 1.A.35.-.- | peg.1259 | -
2,3-Dihydroxy-3-methylbutanoate:NADP+ oxidoreductase (isomerizing) | NADPH + H+ + ALCTT <-> NADP + 2,3-Dihydroxy-isovalerate | cytosol | 1.1.1.86 | peg.310 | -
Gly-Cys ABC transporters | H2O [cytosol] + ATP [cytosol] + Gly-Cys [extracellular] -> ADP [cytosol] + Phosphate [cytosol] + Gly-Cys [cytosol] | several | 3.A.1.5.- | peg.1496 and peg.1497 and peg.282 and peg.283 and peg.284 and peg.285 | -
glycerol-3-phosphate acyltransferase (C18:0) | Glycerol-3-phosphate + Octadecanoyl-ACP -> ACP + 1-octadecanoyl-sn-glycerol 3-phosphate | cytosol | 2.3.1.15 | peg.1398 and peg.186 | -
L-methionine R-oxide transport via ABC system | H2O [cytosol] + ATP [cytosol] + L-methionine R-oxide [extracellular] -> ADP [cytosol] + Phosphate [cytosol] + H+ [cytosol] + L-methionine R-oxide [cytosol] | several | - | peg.1468 and peg.1480 and peg.1481 | -
L-lactate reversible transport via proton symport | H+ [extracellular] + L-Lactate [extracellular] <-> H+ [cytosol] + L-Lactate [cytosol] | several | - | peg.127 and peg.128 | -
iron (III) dicitrate transport via ABC system | H2O [cytosol] + ATP [cytosol] + 2 Citrate [extracellular] + fe3 [extracellular] -> ADP [cytosol] + Phosphate [cytosol] + H+ [cytosol] + 2 Citrate [cytosol] + fe3 [cytosol] | several | - | (peg.1422) or (peg.622) or (peg.739) | -
Fe(II):oxygen oxidoreductase | O2 + 4 H+ + 4 Fe2+ <-> 2 H2O + 4 fe3 | cytosol | 1.16.3.1 | peg.227 | -
glycerol-3-phosphate acyltransferase (C14:0) | Glycerol-3-phosphate + Myristoyl-ACP -> ACP + 1-tetradecanoyl-sn-glycerol 3-phosphate | cytosol | 2.3.1.15 | peg.1398 and peg.186 | -
Undecaprenyl-diphospho-N-acetylmuramoyl-(N-acetylglucosamine)- | ATP + NH3 + Undecaprenyl-diphospho-N-acetylmuramoyl-(N-acetylglucosamine)-L-alanyl-D-glutamyl-L-lysyl-D-alanyl-D-alanine -> ADP + Phosphate + H+ + Undecaprenyl-diphospho-N-acetylmuramoyl-(N-acetylglucosamine)-L-alanyl-D-glutaminyl-L-lysyl-D-alanyl-D-alanine | cytosol | 6.3.1.2 | peg.457 | -
2',3'-Cyclic GMP 3'-nucleotidohydrolase | H2O + 2',3'-Cyclic GMP -> Gp | cytosol | 3.1.4.16 | peg.95 | -
Dipeptide transport via ABC system (ala-gly) | H2O [cytosol] + ATP [cytosol] + L-alanylglycine [extracellular] -> ADP [cytosol] + Phosphate [cytosol] + H+ [cytosol] + L-alanylglycine [cytosol] | several | 3.6.3.23, 3.A.1.5.- | peg.1496 and peg.1497 and peg.282 and peg.283 and peg.284 and peg.285 | -
Biotin synthase | S-Adenosyl-L-methionine + S + Dethiobiotin -> L-Methionine + H+ + BIOT + 5'-Deoxyadenosine | cytosol | 2.8.1.6 | peg.1294 | -
Biotin sulfoxide reductase | NADH + H+ + d-biotin d-sulfoxide <-> H2O + NAD + BIOT | cytosol | - | peg.969 | -
Biotin sulfoxide reductase | NADPH + H+ + d-biotin d-sulfoxide <-> H2O + NADP + BIOT | cytosol | - | peg.969 | -
ATP synthase (four protons for one ATP) | ADP [cytosol] + Phosphate [cytosol] + 4 H+ [extracellular] <-> H2O [cytosol] + ATP [cytosol] + 3 H+ [cytosol] | several | 3.6.3.14, 7.1.2.2 | peg.1054 and peg.1055 and peg.1056 and peg.1057 and peg.1058 and peg.1059 and peg.1131 and peg.763 | -
L-Lysine carboxy-lyase | L-Lysine + H+ -> CO2 + Cadaverine | cytosol | 4.1.1.18 | peg.957 | -
diacylglycerol kinase (n-C16:0) | ATP + 1,2-Diacyl-sn-glycerol dihexadecanoyl <-> ADP + 1,2-dihexadecanoyl-sn-glycerol 3-phosphate | cytosol | 2.7.1.107 | peg.636 | -
CDP-diacylglycerol synthetase (n-C16:0) | CTP + 1,2-dihexadecanoyl-sn-glycerol 3-phosphate <-> PPi + CDP-1,2-dihexadecanoylglycerol | cytosol | 2.7.7.41 | peg.200 | -
Phosphatidylserine syntase (n-C16:0) | L-Serine + CDP-1,2-dihexadecanoylglycerol -> CMP + H+ + phosphatidylserine dihexadecanoyl | cytosol | 2.7.8.8 | peg.351 | -
CDP-Diacylglycerol pyrophostatase (n-C16:0) | H2O + CDP-1,2-dihexadecanoylglycerol -> CMP + 1,2-dihexadecanoyl-sn-glycerol 3-phosphate | cytosol | 3.6.1.26 | peg.801 | -
Phosphatidylglycerol synthase (n-C16:0) | Glycerol-3-phosphate + CDP-1,2-dihexadecanoylglycerol <-> CMP + Phosphatidylglycerophosphate dihexadecanoyl | cytosol | 2.7.8.5 | peg.404 | -
phosphatidylglycerol phosphate phosphatase (n-C16:0) | H2O + Phosphatidylglycerophosphate dihexadecanoyl -> Phosphate + H+ + Phosphatidylglycerol dihexadecanoyl | cytosol | 3.1.3.27 | peg.670 | -
N-Ribosylnicotinamide:orthophosphate ribosyltransferase | Phosphate + N-Ribosylnicotinamide <-> Nicotinamide + Ribose 1-phosphate | cytosol | 2.4.2.1 | peg.1099 | -
Nicotinate D-ribonucleoside:orthophosphate ribosyltransferase | Phosphate + Nicotinate D-ribonucleoside <-> Niacin + Ribose 1-phosphate | cytosol | 2.4.2.1 | peg.1099 | -
deoxyuridine transport in via proton symport | H+ [extracellular] + Deoxyuridine [extracellular] <-> H+ [cytosol] + Deoxyuridine [cytosol] | several | - | peg.1101 | -
O-Phospho-4-hydroxy-L-threonine phospho-lyase (adding water) | H2O + 4-(Phosphonooxy)-threonine -> Phosphate + H+ + 4-Hydroxy-L-threonine | cytosol | 4.2.3.1 | peg.89 | -
4-Guanidinobutanamide amidohydrolase | H2O + 4-Guanidinobutanamide -> NH3 + 4-Guanidinobutanoate | cytosol | 3.5.1.4 | peg.278 | -
D-galactose transport in via proton symport | H+ [extracellular] + Galactose [extracellular] <-> H+ [cytosol] + Galactose [cytosol] | several | - | peg.1096 | -
SERt2 | L-Serine [extracellular] + H+ [extracellular] <-> L-Serine [cytosol] + H+ [cytosol] | several | 2.A.42.-.- | peg.120 | -
Phosphatidylserine syntase (n-C14:0) | L-Serine + CDP-1,2-ditetradecanoylglycerol -> CMP + H+ + phosphatidylserine ditetradecanoyl | cytosol | 2.7.8.8 | peg.351 | -
anteisopentadecanoyl-CDPdiacylglycerol-serine O-phosphatidyltransferase | L-Serine + CDP-1,2-dianteisopentadecanoylglycerol -> CMP + H+ + Dianteisopentadecanoylphosphatidylserine | cytosol | 2.7.8.8 | peg.351 | -
Phosphatidylserine syntase (n-C14:1) | L-Serine + CDP-1,2-ditetradec-7-enoylglycerol -> CMP + H+ + phosphatidylserine ditetradec-7-enoyl | cytosol | 2.7.8.8 | peg.351 | -
isotetradecanoyl-CDPdiacylglycerol-serine O-phosphatidyltransferase | L-Serine + CDP-1,2-diisotetradecanoylglycerol -> CMP + H+ + Diisotetradecanoylphosphatidylserine | cytosol | 2.7.8.8 | peg.351 | -
Phosphatidylserine syntase (n-C18:1) | L-Serine + CDP-1,2-dioctadec-11-enoylglycerol -> CMP + H+ + phosphatidylserine dioctadec-11-enoyl | cytosol | 2.7.8.8 | peg.351 | -
Phosphatidylserine syntase (n-C16:1) | L-Serine + CDP-1,2-dihexadec-9-enoylglycerol -> CMP + H+ + phosphatidylserine dihexadec-9-enoyl | cytosol | 2.7.8.8 | peg.351 | -
isohexadecanoyl-CDPdiacylglycerol-serine O-phosphatidyltransferase | L-Serine + CDP-1,2-diisohexadecanoylglycerol -> CMP + H+ + Diisohexadecanoylphosphatidylserine | cytosol | 2.7.8.8 | peg.351 | -
isopentadecanoyl-CDPdiacylglycerol-serine O-phosphatidyltransferase | L-Serine + CDP-1,2-diisopentadecanoylglycerol -> CMP + H+ + Diisopentadecanoylphosphatidylserine | cytosol | 2.7.8.8 | peg.351 | -
Phosphatidylserine syntase (n-C12:0) | L-Serine + CDP-1,2-didodecanoylglycerol -> CMP + H+ + phosphatidylserine didodecanoyl | cytosol | 2.7.8.8 | peg.351 | -
Guanosine-3',5'-bis(diphosphate) 3'-pyrophosphohydrolase | H2O + Guanosine 3',5'-bis(diphosphate) -> PPi + GDP | cytosol | 3.1.7.2 | peg.708 | -
deoxyinosine transport in via proton symport | H+ [extracellular] + Deoxyinosine [extracellular] <-> H+ [cytosol] + Deoxyinosine [cytosol] | several | - | peg.1101 | -
INSt2r | H+ [extracellular] + Inosine [extracellular] <-> H+ [cytosol] + Inosine [cytosol] | several | - | peg.1101 | -
2-phenylacetamide amidohydrolase | H2O + H+ + 2-Phenylacetamide <-> NH3 + PACT | cytosol | 3.5.1.4 | peg.278 | -
cytochrome oxidase bo3 (ubiquinol-8: 2.5 protons) | 0.5 O2 [cytosol] + 2.5 H+ [cytosol] + Ubiquinol-8 [cytosol] -> H2O [cytosol] + 2.5 H+ [extracellular] + Ubiquinone-8 [cytosol] | several | - | peg.1455 and peg.1456 | -
3-Oxooctodecanoyl-ACP:malonyl-[acyl-carrier-protein] C-acyltransferase (decarboxylating) | H+ + hexadecanoyl-acp + Malonyl-acyl-carrierprotein- -> CO2 + ACP + 3-Oxooctodecanoyl-ACP | cytosol | 2.3.1.0 | peg.187 and peg.501 | -
3-Hydroxyoctodecanoyl-ACP:NADP+ oxidoreductase | NADPH + H+ + 3-Oxooctodecanoyl-ACP <-> NADP + 3-Hydroxyoctodecanoyl-ACP | cytosol | 1.1.1.0 | (peg.406) or (peg.504) | -
trans-Octodec-2-enoyl-ACP hydro-lyase | 3-Hydroxyoctodecanoyl-ACP <-> H2O + trans-Octodec-2-enoyl-ACP | cytosol | 4.2.1.0 | peg.1286 | -
trans-Octodec-2-enoyl-ACP:NAD+ oxidoreductase (A-specific) | NADH + H+ + trans-Octodec-2-enoyl-ACP -> NAD + Octodecanoyl-ACP | cytosol | 1.3.1.0 | peg.180 | -
iron (II) transport via ABC system | H2O [cytosol] + ATP [cytosol] + Fe2+ [extracellular] -> ADP [cytosol] + Phosphate [cytosol] + H+ [cytosol] + Fe2+ [cytosol] | several | - | peg.623 | -
Dipeptide transport via ABC system (gly-met) | H2O [cytosol] + ATP [cytosol] + Gly-Met [extracellular] -> ADP [cytosol] + Phosphate [cytosol] + H+ [cytosol] + Gly-Met [cytosol] | several | 3.6.3.23, 3.A.1.5.- | peg.1496 and peg.1497 and peg.282 and peg.283 and peg.284 and peg.285 | -
Gly-Try ABC transporters | H2O [cytosol] + ATP [cytosol] + Gly-Tyr [extracellular] -> ADP [cytosol] + Phosphate [cytosol] + Gly-Tyr [cytosol] | several | 3.A.1.5.- | peg.1496 and peg.1497 and peg.282 and peg.283 and peg.284 and peg.285 | -
UDP-N-acetyl-D-glucosamine 4-epimerase | UDP-N-acetylglucosamine <-> UDP-N-acetyl-D-galactosamine | cytosol | 5.1.3.7 | peg.1015 | -
isohexadecanoyl-Diacylglycerol kinase | ATP + 1,2-Diisohexadecanoyl-sn-glycerol <-> ADP + 1,2-diisohexadecanoyl-sn-glycerol 3-phosphate | cytosol | 2.7.1.107 | peg.636 | -
isohexadecanoyl-phosphatidate cytidylyltransferase | CTP + 1,2-diisohexadecanoyl-sn-glycerol 3-phosphate <-> PPi + CDP-1,2-diisohexadecanoylglycerol | cytosol | 2.7.7.41 | peg.200 | -
isohexadecanoyl-CDPdiacylglycerol:sn-glycerol-3-phosphate 3-phosphatidyltransferase | Glycerol-3-phosphate + CDP-1,2-diisohexadecanoylglycerol <-> CMP + Diisohexadecanoylphosphatidylglycerophosphate | cytosol | 2.7.8.5 | peg.404 | -
isohexadecanoyl-Phosphatidylglycerophosphate phosphohydrolase | H2O + Diisohexadecanoylphosphatidylglycerophosphate -> Phosphate + H+ + Diisohexadecanoylphosphatidylglycerol | cytosol | 3.1.3.27 | peg.670 | -
DADNt2 | H+ [extracellular] + Deoxyadenosine [extracellular] <-> H+ [cytosol] + Deoxyadenosine [cytosol] | several | - | peg.1101 | -
NADH dehydrogenase (ubiquinone-8 & 3.5 protons) | NADH [cytosol] + 4.5 H+ [cytosol] + Ubiquinone-8 [cytosol] <-> NAD [cytosol] + 3.5 H+ [extracellular] + Ubiquinol-8 [cytosol] | several | 1.6.5.3 | peg.1177 and peg.1178 and peg.1179 and peg.1180 and peg.1181 and peg.1182 and peg.1183 and peg.1184 and peg.1185 and peg.1186 and peg.1187 and peg.1188 and peg.1189 and peg.1190 | -
Cytidine ion-coupled transport | H+ [extracellular] + Cytidine [extracellular] <-> H+ [cytosol] + Cytidine [cytosol] | several | - | peg.1101 | -
deoxyguanosine transport in via proton symport | H+ [extracellular] + Deoxyguanosine [extracellular] <-> H+ [cytosol] + Deoxyguanosine [cytosol] | several | - | peg.1101 | -
Dipeptide transport via ABC system (ala-his) | H2O [cytosol] + ATP [cytosol] + Ala-His [extracellular] -> ADP [cytosol] + Phosphate [cytosol] + H+ [cytosol] + Ala-His [cytosol] | several | 3.6.3.23, 3.A.1.5.- | peg.1496 and peg.1497 and peg.282 and peg.283 and peg.284 and peg.285 | -
2-oxoglutarate transport in via proton symport | 2-Oxoglutarate [extracellular] + H+ [extracellular] <-> 2-Oxoglutarate [cytosol] + H+ [cytosol] | several | 2.A.1.6.- | (peg.130) or (peg.331) | -
anteisopentadecanoyl-lipoteichoic acid synthesis (n=24), linked, N-acetylglucosamine substituted | 24 UDP-N-acetylglucosamine + Anteisopentadecanoyllipoteichoic acid (n=24), linked, unsubstituted <-> 24 UDP + Anteisopentadecanoyllipoteichoic acid (n=24), linked, N-acetyl-D-glucosamine | cytosol | 2.7.8.- | peg.1484 | -
Dipeptide transport via ABC system (gly-glu) | H2O [cytosol] + ATP [cytosol] + gly-glu-L [extracellular] -> ADP [cytosol] + Phosphate [cytosol] + H+ [cytosol] + gly-glu-L [cytosol] | several | - | peg.1496 and peg.1497 and peg.282 and peg.283 and peg.284 and peg.285 | -
diacylglycerol kinase (n-C12:0) | ATP + 1,2-Diacyl-sn-glycerol didodecanoyl <-> ADP + 1,2-didodecanoyl-sn-glycerol 3-phosphate | cytosol | 2.7.1.107 | peg.636 | -
CDP-diacylglycerol synthetase (n-C12:0) | CTP + 1,2-didodecanoyl-sn-glycerol 3-phosphate <-> PPi + CDP-1,2-didodecanoylglycerol | cytosol | 2.7.7.41 | peg.200 | -
CDP-Diacylglycerol pyrophostatase (n-C12:0) | H2O + CDP-1,2-didodecanoylglycerol -> CMP + 1,2-didodecanoyl-sn-glycerol 3-phosphate | cytosol | 3.6.1.26 | peg.801 | -
Phosphatidylglycerol synthase (n-C12:0) | Glycerol-3-phosphate + CDP-1,2-didodecanoylglycerol <-> CMP + Phosphatidylglycerophosphate didodecanoyl | cytosol | 2.7.8.5 | peg.404 | -
phosphatidylglycerol phosphate phosphatase (n-C14:0) | H2O + Phosphatidylglycerophosphate didodecanoyl -> Phosphate + H+ + Phosphatidylglycerol didodecanoyl | cytosol | 3.1.3.27 | peg.670 | -
acetoacetate transport via proton symport | H+ [extracellular] + Acetoacetate [extracellular] <-> H+ [cytosol] + Acetoacetate [cytosol] | several | - | peg.631 | -
Gly-Leu ABC transporters | H2O [cytosol] + ATP [cytosol] + Gly-Leu [extracellular] -> ADP [cytosol] + Phosphate [cytosol] + Gly-Leu [cytosol] | several | 3.A.1.5.- | peg.1496 and peg.1497 and peg.282 and peg.283 and peg.284 and peg.285 | -
NAD kinase (dTTP) | NAD + TTP <-> NADP + dTDP | cytosol | 2.7.1.23 | peg.1429 | -
rhamnosyltransferase I (LPS core biosynthesis) | dTDP-rhamnose + kdo-phospho-heptosyl-phospho-heptosyl-heptosyl-kdo2-lipidA <-> dTDP + inner core oligosaccharide lipid A | cytosol | - | INITIALGAPFILLING | -
glucosyltransferase I (LPS core synthesis) | UDP-glucose + inner core oligosaccharide lipid A <-> UDP + glucosyl-inner core oligosaccharide lipid A | cytosol | 2.4.1.- | INITIALGAPFILLING | -